Pathway: Teichoic acid biosynthesis - Actinobacillus genomosp. 2
KEGG pathway agk00552
Organism: Actinobacillus genomosp. 2 (Prokaryotes > Bacteria > other Gammaproteobacteria > Actinobacillus)
The steps and any description are KEGG's general ones. This genome's genes are matched to them by orthology.
Class: Metabolism > Glycan biosynthesis and metabolism

[Reactions]
* UDP-N-acetyl-D-glucosamine + di-trans,poly-cis-Undecaprenyl phosphate => N-Acetyl-alpha-D-glucosaminyl-diphospho-ditrans,octacis-undecaprenol. UDP-N-acetyl-D-glucosamine + di-trans,poly-cis-Undecaprenyl phosphate <=> N-Acetyl-alpha-D-glucosaminyl-diphospho-ditrans,octacis-undecaprenol + UMP (R12859, EC 2.7.8.33). Catalysed by UDP-GlcNAc:undecaprenyl-phosphate/decaprenyl-phosphate GlcNAc-1-phosphate transferase: wecA (NYR60_08045).
